One subsystem of 210007.7 (emmamglass/PATHGENN), a genome-scale metabolic model of Streptococcus mutans UA159: 5 reactions and 5 genes.
The model file names no subsystems; reactions are grouped by the subsystem or pathway that their identifiers have in BiGG, VMH, KEGG or MetaCyc, so a group may be only a fragment of its pathway.
The model names genes by KEGG entries, such as sbu:SpiBuddy_3010. These are probably homologs, not this organism's own genes.

reaction | equation | compartment | EC | gene rule | PMID
D-Altronate:NAD+ 3-oxidoreductase | D-Altronate + NAD <=> D-Tagaturonate + NADH + H+ | cytosol | 1.1.1.58 | sbu:SpiBuddy_3010 | -
L-ribulose-5-phosphate 4-epimerase | L-ribulose-5-phosphate <=> D-Xylulose5-phosphate | cytosol | 5.1.3.4 | smu:SMU_275 | -
Ribulose Phosphate 3 Epimerase | L-ribulose-5-phosphate <=> L-Xylulose 5-phosphate | cytosol | 5.-.-.-, 5.1.3.1, 5.1.3.22 | smu:SMU_274 | -
3-dehydro-L-gulonate-6-phosphate carboxy-lyase | 3-keto-L-gulonate-6-phosphate + H+ => CO2 + L-Xylulose 5-phosphate | cytosol | 4.1.1.85 | smu:SMU_273 | -
GALU | UTP + Glucose-1-phosphate <=> PPi + UDP-glucose | cytosol | 2.7.7.9 | smu:SMU_322c | -

Genes: sbu:SpiBuddy_3010, smu:SMU_275, smu:SMU_274, smu:SMU_273, smu:SMU_322c

Subsystem: Pentose and glucuronate interconversions